Biosynthesis of various plant secondary metabolites - Salmonella enterica subsp. enterica serovar Typhi Ty21a
KEGG pathway sent00999
Organism: Salmonella enterica subsp. enterica serovar Typhi Ty21a (Prokaryotes > Bacteria > Enterobacteria > Salmonella)
Projected from a reference pathway through KEGG orthologs, so not all of it need apply to this organism.
Class: Metabolism > Biosynthesis of other secondary metabolites

Reactions
- L-Methionine => S-Adenosyl-L-methionine. Orthophosphate + Diphosphate + S-Adenosyl-L-methionine <=> ATP + L-Methionine + H2O (R00177, EC 2.5.1.6). Catalysed by S-adenosylmethionine synthetase: TY21A_15180.
- cis-beta-D-Glucosyl-2-hydroxycinnamate => cis-2-Hydroxycinnamate. cis-beta-D-Glucosyl-2-hydroxycinnamate + H2O <=> cis-2-Hydroxycinnamate + D-Glucose (R04998, EC 3.2.1.21). Catalysed by beta-glucosidase: TY21A_03515.
- 3-Dehydroshikimate => 3,5-Dehydroshikimate. 3-Dehydroshikimate + NADP+ <=> 3,5-Dehydroshikimate + NADPH + H+ (R12885, EC 1.1.1.25). Catalysed by shikimate dehydrogenase: aroE (TY21A_20880).
